4 hydroxyphenylacetate catabolism in Micrococcus luteus NCTC 2665
Subsystem of EMBL GEMs Micrococcus luteus NCTC 2665, a genome-scale metabolic model of Micrococcus luteus NCTC 2665. It holds 7 reactions and 6 genes.
The model file names no subsystems; reactions are grouped by the subsystem or pathway that their identifiers have in BiGG, VMH, KEGG or MetaCyc, so a group may be only a fragment of its pathway.

reaction | equation | compartment | EC | gene rule | PMID
4 hydroxyphenylacetate 3 monooxygenase FADH2 | FADH2 + O2 + 4-Hydroxyphenylacetate -> FAD + H2O + 3-4-Dihydroxyphenylacetate | cytosol | 1.14.14.9 | WP_012750805.1 | -
3 4 dihydroxyphenylacetate 2 3 dioxygenase | O2 + 3-4-Dihydroxyphenylacetate -> H+ + 2-Hydroxy-5-carboxymethylmuconate-Semialdehyde | cytosol | 1.13.11.15 | - | -
4 carboxy 2 hydroxymuconate 6 semialdehyde dehydrogenase | H2O + NAD+ + 2-Hydroxy-5-carboxymethylmuconate-Semialdehyde -> 2 H+ + NADH + 5-Carboxymethyl-2-hydroxymuconate | cytosol | 1.2.1.60 | WP_010080115.1 | -
4 hydroxyphenylacetate 3 monooxygenase nadh | H+ + NADH + O2 + 4-Hydroxyphenylacetate -> H2O + NAD+ + 3-4-Dihydroxyphenylacetate | cytosol | 1.14.14.9 | WP_012750805.1 | -
5 carboxy 2 oxohept 3 enedioate decarboxylation | H+ + 5-Carboxy-2-oxohept-3-enedioate -> CO2 + 2-Hydroxyhepta-2-4-dienedioate | cytosol | - | WP_002855103.1 or WP_010080117.1 | -
2hh24dd hydratase | H2O + 2-Hydroxyhepta-2-4-dienedioate -> 4-Hydroxy-2-ketopimelate | cytosol | - | WP_010080113.1 | -
4h2kpi Lyase | 4-Hydroxy-2-ketopimelate -> Pyruvate + Succinic semialdehyde | cytosol | 4.1.2.52 | WP_010080112.1 | -